One subsystem of Roseobacter-litoralis-strain-B14-M9 (27410/27410-2020-group-project-group11_-roseobacter), a genome-scale metabolic model of Roseobacter litoralis: 3 reactions and 7 genes.
The model file names no subsystems; reactions are grouped by the subsystem or pathway that their identifiers have in BiGG, VMH, KEGG or MetaCyc, so a group may be only a fragment of its pathway.

reaction | equation | compartment | EC | gene rule | PMID
Phenylacetyl-CoA oxygenase/reductase | H2 + O2 + Phenylacetyl-CoA => 1,2-Dihydroxy-1,2-dihydrophenylacetyl-CoA | cytosol | - | WP_187432312.1 or (WP_187428377.1 and WP_187428378.1 and WP_187428379.1) or (WP_187428377.1 and WP_187428378.1 and WP_187428379.1 and WP_187428380.1) or (WP_187428376.1 and WP_187428377.1 and WP_187428378.1 and WP_187428379.1 and WP_187428380.1) | -
L-Phenylalanine carboxy-lyase | H+ + L-Phenylalanine => CO2 + Phenethylamine | cytosol | 4.1.1.53 | WP_187429559.1 | -
Phenethylamine oxidase | H2O + O2 + Phenethylamine => Hydrogen peroxide + Ammonium + Phenylacetaldehyde | cytosol | 1.4.3.6 | - | -

Subsystem: Phenylalanine metabolism